A KEGG organism pathway
Organism: Erysipelothrix inopinata (Prokaryotes > Bacteria > other Bacillota > Erysipelothrix)
Projected from a reference pathway through KEGG orthologs, so not all of it need apply to this organism.

[Reaction sequence 1]
1) beta-D-Glucose 6-phosphate <=> D-Glucono-1,5-lactone 6-phosphate. beta-D-Glucose 6-phosphate + NADP+ <=> D-Glucono-1,5-lactone 6-phosphate + NADPH + H+ (R02736, EC 1.1.1.363, 1.1.1.49). Catalysed by glucose-6-phosphate 1-dehydrogenase: zwf (H9L01_07085). Alternatively: beta-D-Glucose 6-phosphate + NAD+ <=> D-Glucono-1,5-lactone 6-phosphate + NADH + H+ (R10907, EC 1.1.1.363). Catalysed by glucose-6-phosphate 1-dehydrogenase: zwf.
2) D-Glucono-1,5-lactone 6-phosphate <=> 6-Phospho-D-gluconate. D-Glucono-1,5-lactone 6-phosphate + H2O <=> 6-Phospho-D-gluconate (R02035, EC 3.1.1.31). Catalysed by 6-phosphogluconolactonase: H9L01_00470.
3) 6-Phospho-D-gluconate <=> D-Ribulose 5-phosphate. 6-Phospho-D-gluconate + NADP+ <=> D-Ribulose 5-phosphate + CO2 + NADPH + H+ (R01528, EC 1.1.1.44). Catalysed by 6-phosphogluconate dehydrogenase: gndA (H9L01_05380), gndA (H9L01_07090). Alternatively: 6-Phospho-D-gluconate + NAD+ <=> D-Ribulose 5-phosphate + CO2 + NADH + H+ (R10221, EC 1.1.1.343). Catalysed by 6-phosphogluconate dehydrogenase: gndA.

[Reaction sequence 2]
1) Acetyl-CoA <=> Acetyl phosphate. Acetyl-CoA + Orthophosphate <=> CoA + Acetyl phosphate (R00230, EC 2.3.1.8). Catalysed by phosphate acetyltransferase: pta (H9L01_01295).
2) Acetyl phosphate <=> Acetate. ATP + Acetate <=> ADP + Acetyl phosphate (R00315, EC 2.7.2.1). Catalysed by acetate kinase: H9L01_08425.

[Reaction sequence 3 (genes listed for only part of it)]
1) beta-D-Glucose 6-phosphate <=> D-Glucono-1,5-lactone 6-phosphate. Reaction R02736 (zwf), as in step 1 of reaction sequence 1. Alternatively: Reaction R10907 (zwf), as in step 1 of reaction sequence 1.
2) D-Glucono-1,5-lactone 6-phosphate <=> 6-Phospho-D-gluconate. Reaction R02035 (H9L01_00470), as in step 2 of reaction sequence 1.
3) 6-Phospho-D-gluconate <=> D-Ribulose 5-phosphate. Reaction R01528 (gndA), as in step 3 of reaction sequence 1. Alternatively: Reaction R10221 (gndA), as in step 3 of reaction sequence 1.
4) D-Ribulose 5-phosphate <=> D-Xylulose 5-phosphate (R01529, EC 5.1.3.1). Catalysed by ribulose-phosphate 3-epimerase: H9L01_05500, rpe (H9L01_08975).
5) From the product of step 3: D-Ribulose 5-phosphate <=> D-Ribose 5-phosphate. D-Ribose 5-phosphate <=> D-Ribulose 5-phosphate (R01056, EC 5.3.1.6). Catalysed by ribose 5-phosphate isomerase B: H9L01_02360.
6) D-Ribose 5-phosphate + D-Xylulose 5-phosphate <=> Sedoheptulose 7-phosphate + D-Glyceraldehyde 3-phosphate. Sedoheptulose 7-phosphate + D-Glyceraldehyde 3-phosphate <=> D-Ribose 5-phosphate + D-Xylulose 5-phosphate (R01641, EC 2.2.1.1). Catalysed by transketolase: tkt (H9L01_03470).
7) Sedoheptulose 7-phosphate + D-Glyceraldehyde 3-phosphate <=> D-Erythrose 4-phosphate + D-Fructose 6-phosphate. Reaction R08575. No gene is listed for this step.
8) D-Erythrose 4-phosphate + D-Xylulose 5-phosphate <=> D-Fructose 6-phosphate + D-Glyceraldehyde 3-phosphate. D-Fructose 6-phosphate + D-Glyceraldehyde 3-phosphate <=> D-Erythrose 4-phosphate + D-Xylulose 5-phosphate (R01067, EC 2.2.1.1). Catalysed by transketolase: tkt.
9) D-Fructose 6-phosphate <=> alpha-D-Glucose 6-phosphate. alpha-D-Glucose 6-phosphate <=> D-Fructose 6-phosphate (R13199, EC 5.3.1.9). Catalysed by glucose-6-phosphate isomerase: H9L01_02140.
10) alpha-D-Glucose 6-phosphate <=> beta-D-Glucose 6-phosphate (R02739, EC 5.3.1.9). Catalysed by glucose-6-phosphate isomerase: H9L01_02140.

[Reaction sequence 4 (genes listed for only part of it)]
1) CO2 + D-Ribulose 1,5-bisphosphate <=> 3-Phospho-D-glycerate. Reaction R00024. No gene is listed for this step.
2) 3-Phospho-D-glycerate <=> 3-Phospho-D-glyceroyl phosphate. ATP + 3-Phospho-D-glycerate <=> ADP + 3-Phospho-D-glyceroyl phosphate (R01512, EC 2.7.2.3). Catalysed by phosphoglycerate kinase: H9L01_04750.
3) 3-Phospho-D-glyceroyl phosphate <=> D-Glyceraldehyde 3-phosphate. D-Glyceraldehyde 3-phosphate + Orthophosphate + NAD+ <=> 3-Phospho-D-glyceroyl phosphate + NADH + H+ (R01061, EC 1.2.1.12). Catalysed by glyceraldehyde 3-phosphate dehydrogenase (phosphorylating): gap (H9L01_01900).
4) D-Glyceraldehyde 3-phosphate <=> Glycerone phosphate (R01015, EC 5.3.1.1). Catalysed by triosephosphate isomerase (TIM): H9L01_04755.
5) D-Glyceraldehyde 3-phosphate + Glycerone phosphate <=> D-Fructose 1,6-bisphosphate. D-Fructose 1,6-bisphosphate <=> Glycerone phosphate + D-Glyceraldehyde 3-phosphate (R01068, EC 4.1.2.13). Catalysed by fructose-bisphosphate aldolase, class I: H9L01_09900; fructose-bisphosphate aldolase, class II: fba (H9L01_02500).
6) D-Fructose 1,6-bisphosphate <=> D-Fructose 6-phosphate. Reaction R00762. No gene is listed for this step.
7) D-Fructose 6-phosphate + D-Glyceraldehyde 3-phosphate <=> D-Erythrose 4-phosphate + D-Xylulose 5-phosphate. Reaction R01067 (tkt), as in step 8 of reaction sequence 3.
8) D-Erythrose 4-phosphate + Glycerone phosphate <=> Sedoheptulose 1,7-bisphosphate. Sedoheptulose 1,7-bisphosphate <=> Glycerone phosphate + D-Erythrose 4-phosphate (R01829, EC 4.1.2.13). Catalysed by fructose-bisphosphate aldolase, class I: H9L01_09900; fructose-bisphosphate aldolase, class II: fba.
9) From the product of step 7: D-Erythrose 4-phosphate + D-Fructose 6-phosphate <=> Sedoheptulose 7-phosphate + D-Glyceraldehyde 3-phosphate. Reaction R08575. No gene is listed for this step.
10) From the product of step 8: Sedoheptulose 1,7-bisphosphate <=> Sedoheptulose 7-phosphate. Reaction R01845. No gene is listed for this step.
11) Sedoheptulose 7-phosphate + D-Glyceraldehyde 3-phosphate <=> D-Ribose 5-phosphate + D-Xylulose 5-phosphate. Reaction R01641 (tkt), as in step 6 of reaction sequence 3.
12) D-Ribose 5-phosphate <=> D-Ribulose 5-phosphate. Reaction R01056 (H9L01_02360), as in step 5 of reaction sequence 3.
13) From the product of step 11: D-Xylulose 5-phosphate <=> D-Ribulose 5-phosphate. Reaction R01529 (H9L01_05500, rpe), as in step 4 of reaction sequence 3.
14) D-Ribulose 5-phosphate <=> D-Ribulose 1,5-bisphosphate. Reaction R01523. No gene is listed for this step.

[Reaction sequence 5 (genes listed for only part of it)]
1) D-Gluconic acid <=> 2-Dehydro-3-deoxy-D-gluconate. Reaction R01538. No gene is listed for this step.
2) 2-Dehydro-3-deoxy-D-gluconate <=> 2-Dehydro-3-deoxy-6-phospho-D-gluconate. ATP + 2-Dehydro-3-deoxy-D-gluconate <=> ADP + 2-Dehydro-3-deoxy-6-phospho-D-gluconate (R01541, EC 2.7.1.45). Catalysed by 2-dehydro-3-deoxygluconokinase: H9L01_06500.
3) 2-Dehydro-3-deoxy-6-phospho-D-gluconate <=> D-Glyceraldehyde 3-phosphate + Pyruvate (R05605, EC 4.1.2.14). Catalysed by 2-dehydro-3-deoxyphosphogluconate aldolase / (4S)-4-hydroxy-2-oxoglutarate aldolase: H9L01_03255, H9L01_07125.
4) D-Glyceraldehyde 3-phosphate <=> 3-Phospho-D-glyceroyl phosphate. Reaction R01061 (gap), as in step 3 of reaction sequence 4.
5) 3-Phospho-D-glyceroyl phosphate <=> 3-Phospho-D-glycerate. Reaction R01512 (H9L01_04750), as in step 2 of reaction sequence 4.

[Further reactions]
Acetyl-CoA <=> Malonyl-CoA. ATP + Acetyl-CoA + HCO3- <=> ADP + Orthophosphate + Malonyl-CoA (R00742, EC 6.4.1.2). Catalysed by acetyl-CoA carboxylase, biotin carboxylase subunit: accC (H9L01_03705); acetyl-CoA carboxylase carboxyl transferase subunit alpha: H9L01_03715; acetyl-CoA carboxylase carboxyl transferase subunit beta: H9L01_03710; acetyl-CoA carboxylase biotin carboxyl carrier protein: H9L01_03700.
Fumarate <=> (S)-Malate. (S)-Malate <=> Fumarate + H2O (R01082, EC 4.2.1.2). Catalysed by fumarate hydratase, class II: H9L01_03295.
Acetoacetyl-CoA <=> Acetyl-CoA. 2 Acetyl-CoA <=> CoA + Acetoacetyl-CoA (R00238, EC 2.3.1.9). Catalysed by acetyl-CoA C-acetyltransferase: H9L01_02535.
Catechol <=> 2-Hydroxymuconate semialdehyde. Catechol + Oxygen <=> 2-Hydroxymuconate semialdehyde (R00816, EC 1.13.11.2). Catalysed by catechol 2,3-dioxygenase: H9L01_03055.
Acetaldehyde <=> Acetyl-CoA. Acetaldehyde + CoA + NAD+ <=> Acetyl-CoA + NADH + H+ (R00228, EC 1.2.1.10). Catalysed by acetaldehyde dehydrogenase / alcohol dehydrogenase: adhE (H9L01_04675).
4-Methylcatechol <=> 2-Hydroxy-5-methyl-cis,cis-muconic semialdehyde. 4-Methylcatechol + Oxygen <=> 2-Hydroxy-5-methyl-cis,cis-muconic semialdehyde (R05295, EC 1.13.11.2). Catalysed by catechol 2,3-dioxygenase: H9L01_03055.
Pyruvate <=> Phosphoenolpyruvate. ATP + Pyruvate + Orthophosphate <=> AMP + Phosphoenolpyruvate + Diphosphate (R00206, EC 2.7.9.1). Catalysed by pyruvate, orthophosphate dikinase: H9L01_09125.
2-Oxoglutarate <=> L-Glutamate. L-Glutamate + NADP+ + H2O <=> 2-Oxoglutarate + Ammonia + NADPH + H+ (R00248, EC 1.4.1.4). Catalysed by glutamate dehydrogenase (NADP+): gdhA (H9L01_08515).
Glycine <=> L-Serine. 5,10-Methylenetetrahydrofolate + Glycine + H2O <=> Tetrahydrofolate + L-Serine (R00945, EC 2.1.2.1). Catalysed by glycine hydroxymethyltransferase: H9L01_02355.
2-Phospho-D-glycerate <=> Phosphoenolpyruvate. 2-Phospho-D-glycerate <=> Phosphoenolpyruvate + H2O (R00658, EC 4.2.1.11). Catalysed by enolase 1/2/3: eno (H9L01_04760).
Formate + Tetrahydrofolate <=> 10-Formyltetrahydrofolate. Tetrahydrofolate + Formate + ATP <=> ADP + Orthophosphate + 10-Formyltetrahydrofolate (R00943, EC 6.3.4.3). Catalysed by formate--tetrahydrofolate ligase: H9L01_00730.
10-Formyltetrahydrofolate <=> 5,10-Methenyltetrahydrofolate. 5,10-Methenyltetrahydrofolate + H2O <=> 10-Formyltetrahydrofolate + H+ (R01655, EC 3.5.4.9). Catalysed by methylenetetrahydrofolate dehydrogenase (NADP+) / methenyltetrahydrofolate cyclohydrolase: H9L01_02560.
5,10-Methenyltetrahydrofolate <=> 5,10-Methylenetetrahydrofolate. 5,10-Methylenetetrahydrofolate + NADP+ <=> 5,10-Methenyltetrahydrofolate + NADPH (R01220, EC 1.5.1.5). Catalysed by methylenetetrahydrofolate dehydrogenase (NADP+) / methenyltetrahydrofolate cyclohydrolase: H9L01_02560.
Ascorbate <=> L-Ascorbate 6-phosphate. Protein N(pi)-phospho-L-histidine + Ascorbate <=> Protein histidine + L-Ascorbate 6-phosphate (R07671, EC 2.7.1.194). Catalysed by ascorbate PTS system EIIA or EIIAB component: H9L01_03260; ascorbate PTS system EIIB component: H9L01_03265; ascorbate PTS system EIIC component: H9L01_03270.
D-Fructose 6-phosphate <=> D-Fructose 1,6-bisphosphate. ATP + D-Fructose 6-phosphate <=> ADP + D-Fructose 1,6-bisphosphate (R00756, EC 2.7.1.11). Catalysed by 6-phosphofructokinase 1: pfkA (H9L01_08885); ATP-dependent phosphofructokinase / diphosphate-dependent phosphofructokinase: H9L01_00225.
Oxaloacetate <=> Phosphoenolpyruvate. ATP + Oxaloacetate <=> ADP + Phosphoenolpyruvate + CO2 (R00341, EC 4.1.1.49). Catalysed by phosphoenolpyruvate carboxykinase (ATP): H9L01_06245.
Acetaldehyde <=> Acetate. Acetaldehyde + NAD+ + H2O <=> Acetate + NADH + H+ (R00710, EC 1.2.1.3). Catalysed by aldehyde dehydrogenase (NAD+): H9L01_02685.
Pyruvate <=> Phosphoenolpyruvate. ATP + Pyruvate <=> ADP + Phosphoenolpyruvate (R00200, EC 2.7.1.40). Catalysed by pyruvate kinase: pyk (H9L01_08880).
Pyruvate <=> Acetyl-CoA. Pyruvate + CoA + NAD+ <=> Acetyl-CoA + CO2 + NADH + H+ (R00209, EC 1.2.1.104). Catalysed by pyruvate dehydrogenase E1 component subunit alpha: pdhA (H9L01_00040), pdhA (H9L01_06950); pyruvate dehydrogenase E1 component subunit beta: H9L01_00035, H9L01_06955; dihydrolipoyl dehydrogenase: lpdA (H9L01_00025), lpdA (H9L01_06965); pyruvate dehydrogenase E2 component (dihydrolipoyllysine-residue acetyltransferase): H9L01_06960.
Pyruvate <=> Acetyl-CoA. Acetyl-CoA + Formate <=> CoA + Pyruvate (R00212, EC 2.3.1.54). Catalysed by formate C-acetyltransferase: pflB (H9L01_02340), pflB (H9L01_02465).
2-Oxoglutarate <=> Succinyl-CoA. 2-Oxoglutarate + CoA + NAD+ <=> Succinyl-CoA + CO2 + NADH + H+ (R08549, EC 1.2.1.105). Catalysed by dihydrolipoyl dehydrogenase: lpdA.
D-Fructose 6-phosphate <=> D-Fructose 1,6-bisphosphate. Diphosphate + D-Fructose 6-phosphate <=> Orthophosphate + D-Fructose 1,6-bisphosphate (R00764, EC 2.7.1.90). Catalysed by ATP-dependent phosphofructokinase / diphosphate-dependent phosphofructokinase: H9L01_00225.
D-Ribose 5-phosphate <=> 5-Phospho-alpha-D-ribose 1-diphosphate. ATP + D-Ribose 5-phosphate <=> AMP + 5-Phospho-alpha-D-ribose 1-diphosphate (R01049, EC 2.7.6.1). Catalysed by ribose-phosphate pyrophosphokinase: H9L01_02645.
Glutaconyl-1-CoA <=> Crotonoyl-CoA. Glutaconyl-1-CoA <=> Crotonoyl-CoA + CO2 (R03028, EC 1.3.8.6, 7.2.4.5). Catalysed by carboxybiotin decarboxylase: H9L01_06275; glutaconyl-CoA/methylmalonyl-CoA decarboxylase subunit gamma: H9L01_06270.
L-Serine <=> O-Acetyl-L-serine. L-Serine + Acetyl-CoA <=> O-Acetyl-L-serine + CoA (R00586, EC 2.3.1.30). Catalysed by serine O-acetyltransferase: H9L01_04220.
L-Serine <=> 5,10-Methylenetetrahydromethanopterin. L-Serine + 5,6,7,8-Tetrahydromethanopterin <=> 5,10-Methylenetetrahydromethanopterin + Glycine + H2O (R09099, EC 2.1.2.1). Catalysed by glycine hydroxymethyltransferase: H9L01_02355.
2-Phospho-D-glycerate <=> 3-Phospho-D-glycerate (R01518, EC 5.4.2.11, 5.4.2.12). Catalysed by 2,3-bisphosphoglycerate-dependent phosphoglycerate mutase: gpmA (H9L01_07095); 2,3-bisphosphoglycerate-independent phosphoglycerate mutase: H9L01_07040.
alpha-D-Glucose 6-phosphate <=> beta-D-Fructose 6-phosphate (R02740, EC 5.3.1.9). Catalysed by glucose-6-phosphate isomerase: H9L01_02140.
2,3-Dihydroxytoluene <=> 2-Hydroxy-6-keto-2,4-heptadienoate. 2,3-Dihydroxytoluene + Oxygen <=> 2-Hydroxy-6-keto-2,4-heptadienoate (R04089, EC 1.13.11.2). Catalysed by catechol 2,3-dioxygenase: H9L01_03055.
L-Aspartate 4-semialdehyde <=> (2S,4S)-4-Hydroxy-2,3,4,5-tetrahydrodipicolinate. L-Aspartate 4-semialdehyde + Pyruvate <=> (2S,4S)-4-Hydroxy-2,3,4,5-tetrahydrodipicolinate + H2O (R10147, EC 4.3.3.7). Catalysed by 4-hydroxy-tetrahydrodipicolinate synthase: dapA (H9L01_03280).
3'-Phosphoadenylyl sulfate <=> Adenylyl sulfate. 3'-Phosphoadenylyl sulfate + H2O <=> Adenylyl sulfate + Orthophosphate (R00508, EC 3.1.3.7). Catalysed by bifunctional oligoribonuclease and PAP phosphatase NrnA: H9L01_08420.
(R)-Lactate <=> Pyruvate. (R)-Lactate + NAD+ <=> Pyruvate + NADH + H+ (R00704, EC 1.1.1.28). Catalysed by D-lactate dehydrogenase: H9L01_04170, H9L01_05585.
Ethanol <=> Acetaldehyde. Ethanol + NAD+ <=> Acetaldehyde + NADH + H+ (R00754, EC 1.1.1.1). Catalysed by acetaldehyde dehydrogenase / alcohol dehydrogenase: adhE.
D-Fructose 1-phosphate <=> Glycerone phosphate. D-Fructose 1-phosphate <=> Glycerone phosphate + D-Glyceraldehyde (R02568, EC 4.1.2.13). Catalysed by fructose-bisphosphate aldolase, class I: H9L01_09900; fructose-bisphosphate aldolase, class II: fba.
alpha-D-Glucose <=> beta-D-Glucose (R01602, EC 5.1.3.3). Catalysed by aldose 1-epimerase: H9L01_01005, H9L01_06570.
beta-D-Glucose <=> beta-D-Glucose 6-phosphate. ATP + beta-D-Glucose <=> ADP + beta-D-Glucose 6-phosphate (R01600, EC 2.7.1.2). Catalysed by glucokinase: H9L01_01140, H9L01_08875.
alpha-D-Glucose <=> alpha-D-Glucose 6-phosphate. ATP + alpha-D-Glucose <=> ADP + alpha-D-Glucose 6-phosphate (R01786, EC 2.7.1.2). Catalysed by glucokinase: H9L01_01140, H9L01_08875.
D-Glucose 1-phosphate <=> alpha-D-Glucose 6-phosphate (R00959, EC 5.4.2.2). Catalysed by phosphoglucomutase: H9L01_03465.
Butanal <=> Butanoyl-CoA. Butanal + CoA + NAD+ <=> Butanoyl-CoA + NADH + H+ (R01172, EC 1.2.1.10). Catalysed by acetaldehyde dehydrogenase / alcohol dehydrogenase: adhE.
Butanoyl-CoA <=> Crotonoyl-CoA. Butanoyl-CoA + NAD+ <=> Crotonoyl-CoA + NADH + H+ (R01171, EC 1.3.1.44). Catalysed by enoyl-[acyl-carrier protein] reductase / trans-2-enoyl-CoA reductase (NAD+): H9L01_03695.
(S)-Lactate <=> Pyruvate. (S)-Lactate + NAD+ <=> Pyruvate + NADH + H+ (R00703, EC 1.1.1.27). Catalysed by L-lactate dehydrogenase: H9L01_02255, H9L01_05270.
N-Succinyl-LL-2,6-diaminoheptanedioate <=> LL-2,6-Diaminoheptanedioate. N-Succinyl-LL-2,6-diaminoheptanedioate + H2O <=> Succinate + LL-2,6-Diaminoheptanedioate (R02734, EC 3.5.1.18). Catalysed by succinyl-diaminopimelate desuccinylase: H9L01_03340, H9L01_04385, H9L01_05515.
D-Fructose <=> D-Fructose 1-phosphate. Protein N(pi)-phospho-L-histidine + D-Fructose <=> Protein histidine + D-Fructose 1-phosphate (R03232, EC 2.7.1.202). Catalysed by fructose PTS system EIIA component: H9L01_07135; fructose PTS system EIIB component: H9L01_07140; fructose PTS system EIIBC or EIIC component: H9L01_07145.
D-Allose 6-phosphate <=> D-Allulose 6-phosphate (R09030, EC 5.3.1.6). Catalysed by ribose 5-phosphate isomerase B: H9L01_02360.
3-Sulfocatechol <=> 2-Hydroxymuconate. 3-Sulfocatechol + Oxygen + H2O <=> 2-Hydroxymuconate + Sulfite (R07795, EC 1.13.11.2). Catalysed by catechol 2,3-dioxygenase: H9L01_03055.
Chloroacetaldehyde <=> Chloroacetic acid. Chloroacetaldehyde + NAD+ + H2O <=> Chloroacetic acid + NADH + H+ (R05286, EC 1.2.1.3). Catalysed by aldehyde dehydrogenase (NAD+): H9L01_02685.
Chloroacetic acid <=> Glycolate. Chloroacetic acid + H2O <=> Glycolate + Hydrochloric acid (R05287, EC 3.8.1.2). Catalysed by 2-haloacid dehalogenase: H9L01_03560.
trans-3-Chloro-2-propene-1-ol <=> trans-3-Chloroallyl aldehyde. trans-3-Chloro-2-propene-1-ol + NAD+ <=> trans-3-Chloroallyl aldehyde + NADH + H+ (R05233, EC 1.1.1.1). Catalysed by acetaldehyde dehydrogenase / alcohol dehydrogenase: adhE.
trans-3-Chloroallyl aldehyde <=> trans-3-Chloroacrylic acid. trans-3-Chloroallyl aldehyde + H2O <=> trans-3-Chloroacrylic acid + 2 H+ (R05237, EC 1.2.1.3). Catalysed by aldehyde dehydrogenase (NAD+): H9L01_02685.
cis-3-Chloro-2-propene-1-ol <=> cis-3-Chloroallyl aldehyde. cis-3-Chloro-2-propene-1-ol + NAD+ <=> cis-3-Chloroallyl aldehyde + NADH + H+ (R05234, EC 1.1.1.1). Catalysed by acetaldehyde dehydrogenase / alcohol dehydrogenase: adhE.
cis-3-Chloroallyl aldehyde <=> cis-3-Chloroacrylic acid. cis-3-Chloroallyl aldehyde + H2O <=> cis-3-Chloroacrylic acid + 2 H+ (R05238, EC 1.2.1.3). Catalysed by aldehyde dehydrogenase (NAD+): H9L01_02685.
3-Vinylcatechol <=> 2-Hydroxy-6-oxoocta-2,4,7-trienoate. 3-Vinylcatechol + Oxygen <=> 2-Hydroxy-6-oxoocta-2,4,7-trienoate (R05404, EC 1.13.11.2). Catalysed by catechol 2,3-dioxygenase: H9L01_03055.
4-Chlorocatechol <=> 5-Chloro-2-hydroxymuconic semialdehyde. 4-Chlorocatechol + Oxygen <=> 5-Chloro-2-hydroxymuconic semialdehyde (R05406, EC 1.13.11.2). Catalysed by catechol 2,3-dioxygenase: H9L01_03055.
1-Hydroxymethylnaphthalene <=> 1-Naphthaldehyde. 1-Hydroxymethylnaphthalene + NAD+ <=> 1-Naphthaldehyde + NADH + H+ (R06917, EC 1.1.1.1). Catalysed by acetaldehyde dehydrogenase / alcohol dehydrogenase: adhE.
(2-Naphthyl)methanol <=> 2-Naphthaldehyde. (2-Naphthyl)methanol + NAD+ <=> 2-Naphthaldehyde + NADH + H+ (R06927, EC 1.1.1.1). Catalysed by acetaldehyde dehydrogenase / alcohol dehydrogenase: adhE.
scyllo-Inositol <=> 2,4,6/3,5-Pentahydroxycyclohexanone. scyllo-Inositol + NADP+ <=> 2,4,6/3,5-Pentahydroxycyclohexanone + NADPH + H+ (R09954, EC 1.1.1.-). Catalysed by scyllo-inositol 2-dehydrogenase (NADP+): H9L01_02770.
Methanesulfonic acid <=> Sulfite. Methanesulfonic acid + Reduced FMN + Oxygen <=> FMN + Sulfite + H2O + Formaldehyde (R10206, EC 1.14.14.34, 1.14.14.5). Catalysed by FMN reductase: H9L01_03690, H9L01_09180.
2-Amino-2-deoxy-D-gluconate <=> D-Glucosaminate-6-phosphate. 2-Amino-2-deoxy-D-gluconate + Protein N(pi)-phospho-L-histidine <=> D-Glucosaminate-6-phosphate + Protein histidine (R10407, EC 2.7.1.203). Catalysed by D-glucosaminate PTS system EIIB component: H9L01_05360; D-glucosaminate PTS system EIIC component: H9L01_05365; D-glucosaminate PTS system EIID component: H9L01_05370.

[Other genes on the map]
H9L01_01615: fucose isomerase [K02431; EC 5.1.3.29]

The pathway described above: Microbial metabolism in diverse environments - Erysipelothrix inopinata
KEGG pathway eio01120
Class: Pathway map

[Modules complete in this genome]
Pentose phosphate pathway, oxidative phase, glucose-6P => ribulose-5P (M00006)
Phosphate acetyltransferase-acetate kinase pathway, acetyl-CoA => acetate (M00579)
